One subsystem of Hyphomicrobium-nitrativorans (paromita98/RECONSTRUCTION-OF-GENOME-SCALE-METABOLIC-MODEL), a genome-scale metabolic model of Hyphomicrobium nitrativorans: 7 reactions and 6 genes.

1. chorismate pyruvate-lyase (amino-accepting; anthranilate-forming), EC 4.1.3.27
   NH3 + Chorismate → Pyruvate + H+ + H2O + Anthranilate  (cytosol)
   Genes: NC_022997_1_1736949_1738355 and NC_022997_1_2323235_2323801
   KEGG R00985; MetaNetX MNXR95844

2. N-(5-Phospho-D-ribosyl)anthranilate:pyrophosphate phosphoribosyl-transferase, EC 2.4.2.18
   PRPP + Anthranilate → H+ + PPi + N-5-phosphoribosyl-anthranilate  (cytosol)
   KEGG R01073; MetaNetX MNXR95842

3. N-(5-Phospho-beta-D-ribosyl)anthranilate ketol-isomerase, EC 5.3.1.24
   N-5-phosphoribosyl-anthranilate ⇌ 1-(2-carboxyphenylamino)-1-deoxyribulose 5-phosphate  (cytosol)
   KEGG R03509; MetaNetX MNXR103156

4. 1-(2-Carboxyphenylamino)-1-deoxy-D-ribulose-5-phosphate carboxy-lyase(cyclizing), EC 4.1.1.48
   H+ + 1-(2-carboxyphenylamino)-1-deoxyribulose 5-phosphate → CO2 + H2O + Indoleglycerol phosphate  (cytosol)
   Genes: NC_022997_1_2325019_2325804
   KEGG R03508; MetaNetX MNXR100814

5. (1S,2R)-1-C-(indol-3-yl)glycerol 3-phosphate D-glyceraldehyde-3-phosphate-lyase, EC 4.2.1.20
   Indoleglycerol phosphate ⇌ indol + Glyceraldehyde3-phosphate  (cytosol)
   Genes: NC_022997_1_3604401_3603589 and NC_022997_1_3605648_3604419
   KEGG R02340; MetaNetX MNXR99889

6. L-serine hydro-lyase (adding indole; L-tryptophan-forming), EC 4.2.1.20
   L-Serine + indol → H2O + L-Tryptophan  (cytosol)
   Genes: NC_022997_1_3604401_3603589 and NC_022997_1_3605630_3604398
   KEGG R00674; MetaNetX MNXR104946

7. Chorismate pyruvate-lyase (amino-accepting), EC 4.1.3.27
   L-Glutamine + Chorismate → Pyruvate + H+ + L-Glutamate + Anthranilate  (cytosol)
   Genes: NC_022997_1_1736949_1738355 and NC_022997_1_2323235_2323801
   KEGG R00986; MetaNetX MNXR95843

Genes: NC_022997_1_3604401_3603589, NC_022997_1_3605630_3604398, NC_022997_1_1736949_1738355, NC_022997_1_2323235_2323801, NC_022997_1_3605648_3604419, NC_022997_1_2325019_2325804

Subsystem: L-tryptophan biosynthesis